A KEGG organism pathway
Organism: Amycolatopsis sp. CA-230715 (Prokaryotes > Bacteria > Actinomycetota > Amycolatopsis)
Projected from a reference pathway through KEGG orthologs, so not all of it need apply to this organism.
Only part of this genome's gene assignments is listed here.

Reaction sequence 1:
Step 1: Decaprenol phosphate + UDP-N-acetyl-D-glucosamine => GlcNAc-pyrophosphoryldecaprenol. UDP-N-acetyl-D-glucosamine + Decaprenol phosphate <=> UMP + GlcNAc-pyrophosphoryldecaprenol (R12075, EC 2.7.8.35). Catalysed by UDP-GlcNAc:undecaprenyl-phosphate/decaprenyl-phosphate GlcNAc-1-phosphate transferase: wecA (HUW46_05956).
Step 2: GlcNAc-pyrophosphoryldecaprenol + dTDP-L-rhamnose => Rhamnosyl-N-acetyl-glucosaminyl-decaprenyl diphosphate. dTDP-L-rhamnose + GlcNAc-pyrophosphoryldecaprenol <=> dTDP + Rhamnosyl-N-acetyl-glucosaminyl-decaprenyl diphosphate (R12077, EC 2.4.1.289). Catalysed by N-acetylglucosaminyl-diphospho-decaprenol L-rhamnosyltransferase: wbbL_1 (HUW46_02667).
Step 3: Rhamnosyl-N-acetyl-glucosaminyl-decaprenyl diphosphate + UDP-alpha-D-galactofuranose => Glycolipid 3. UDP-alpha-D-galactofuranose + Rhamnosyl-N-acetyl-glucosaminyl-decaprenyl diphosphate <=> UDP + Glycolipid 3 (R12078, EC 2.4.1.287). Catalysed by rhamnopyranosyl-N-acetylglucosaminyl-diphospho-decaprenol beta-1,3/1,4-galactofuranosyltransferase: glfT1 (HUW46_03606).
Step 4: Glycolipid 3 => Glycolipid 4. UDP-alpha-D-galactofuranose + Glycolipid 3 <=> UDP + Glycolipid 4 (R12079, EC 2.4.1.287). Catalysed by rhamnopyranosyl-N-acetylglucosaminyl-diphospho-decaprenol beta-1,3/1,4-galactofuranosyltransferase: glfT1.
Step 5: Glycolipid 4 => Glycolipid 5. UDP-alpha-D-galactofuranose + Glycolipid 4 <=> UDP + Glycolipid 5 (R12080, EC 2.4.1.288). Catalysed by galactofuranosylgalactofuranosylrhamnosyl-N-acetylglucosaminyl-diphospho-decaprenol beta-1,5/1,6-galactofuranosyltransferase: glfT2 (HUW46_03612).

Other genes on the map:
aftA_1 (HUW46_02895): galactan 5-O-arabinofuranosyltransferase [K13686; EC 2.4.2.46]
aftA_2 (HUW46_04855): galactan 5-O-arabinofuranosyltransferase [K13686; EC 2.4.2.46]

Name of this pathway: Arabinogalactan biosynthesis - Mycobacterium - Amycolatopsis sp. CA-230715
KEGG pathway amyz00572
Class: Metabolism > Glycan biosynthesis and metabolism

Just like lipoarabinomannan (map00571), arabinogalactan (AG) is a major heteropolysaccharide found on the mycobacterium cell wall. AG consists of a linear galactan chain of galactofuranosyl (Galf) residues covalently connected to peptidoglycan (PG), with branches of three similar arabinan chains comprising arabinofuranosyl (Araf) residues. The non-reducing ends of arabinans are often covalently attached to the long fatty acids of mycolic acids. Thus, the covalently linked network of PG and mycolylated AG, termed the mycolyl-arabinogalactan-peptidoglycan (mAGP) complex, forms an exceptionally robust cell wall and provides a permeability barrier to antibiotics.

Modules complete in this genome:
Galactofuranan biosynthesis, decaprenyl phosphate + UDP-GlcNAc (+ dTDP-Rha/UDP-Galf) => GL-5 (M00888)
